AGORA2 Streptococcus agalactiae STIR CD 23: Purine synthesis
Organism: Streptococcus agalactiae STIR CD 23
11 reactions and 10 genes.

reaction | equation | compartment | EC | gene rule | PMID
ADSL1r: adenylsuccinate lyase | N6-(1,2-Dicarboxyethyl)-AMP <=> AMP + Fumarate | cytosol | 4.3.2.2 | (WP_000572890.1 or SAG0127_RS111825) or (SAG0127_RS111825 or WP_000572890.1) | -
ADSL2r: adenylosuccinate lyase | (S)-2-[5-Amino-1-(5-phospho-D-ribosyl)imidazole-4-carboxamido]succinate <=> 5-Amino-1-(5-Phospho-D-ribosyl)imidazole-4-carboxamide + Fumarate | cytosol | 4.3.2.2 | (SAG0127_RS111825 or WP_000572890.1) or (WP_000572890.1 or SAG0127_RS111825) | -
AICART: Phosphoribosylaminoimidazolecarboxamide Formyltransferase | 10-Formyltetrahydrofolate + 5-Amino-1-(5-Phospho-D-ribosyl)imidazole-4-carboxamide <=> 5-Formamido-1-(5-phospho-D-ribosyl)imidazole-4-carboxamide + 5,6,7,8-Tetrahydrofolate | cytosol | 2.1.2.3 | 1154851.3.1815_12.peg | -
IMPC: IMP Cyclohydrolase | H2O + IMP <=> 5-Formamido-1-(5-phospho-D-ribosyl)imidazole-4-carboxamide | cytosol | 2.1.2.3, 3.5.4.10 | 1154851.3.1815_12.peg | -
GLUPRT: Glutamine Phosphoribosyldiphosphate Amidotransferase | L-glutamine + H2O + 5-Phospho-alpha-D-ribose 1-diphosphate => L-glutamate + Diphosphate + 5-Phospho-beta-D-ribosylamine | cytosol | 2.4.2.14 | 1154851.3.1819.peg | -
PRAGS: phosphoribosylglycinamide synthetase | ATP + Glycine + 5-Phospho-beta-D-ribosylamine => ADP + N1-(5-Phospho-D-ribosyl)glycinamide + H+ + phosphate | cytosol | 6.3.4.13 | 1154851.3.1802.peg | -
GARFTi: phosphoribosylglycinamide formyltransferase, irreversible | 10-Formyltetrahydrofolate + N1-(5-Phospho-D-ribosyl)glycinamide => N2-Formyl-N1-(5-phospho-D-ribosyl)glycinamide + H+ + 5,6,7,8-Tetrahydrofolate | cytosol | 2.1.2.2 | 1154851.3.1817_3.peg | -
PRFGS: Phosphoribosylformylglycinamidine Synthase | ATP + N2-Formyl-N1-(5-phospho-D-ribosyl)glycinamide + L-glutamine + H2O => ADP + 2-(Formamido)-N1-(5-phospho-D-ribosyl)acetamidine + L-glutamate + H+ + phosphate | cytosol | 6.3.5.3 | 1154851.3.1820_5_6.peg or 1154851.3.1820_5_6.peg | -
PRAIS: phosphoribosylaminoimidazole synthase | ATP + 2-(Formamido)-N1-(5-phospho-D-ribosyl)acetamidine => ADP + 5-amino-1-(5-phospho-D-ribosyl)imidazole + 2 H+ + phosphate | cytosol | 6.3.3.1 | 1154851.3.1818_8.peg | -
AIRC4: Phosphoribosylaminoimidazole carboxylase | 5-amino-1-(5-phospho-D-ribosyl)imidazole + ATP + Bicarbonate => 5-amino-1-(5-phospho-D-ribosyl)imidazole-4-carboxylate + ADP + H+ + phosphate | cytosol | 4.1.1.21 | 1154851.3.1800_15.peg | -
PRASCSi: phosphoribosylaminoimidazolesuccinocarboxamide synthase | 5-amino-1-(5-phospho-D-ribosyl)imidazole-4-carboxylate + L-aspartate + ATP => (S)-2-[5-Amino-1-(5-phospho-D-ribosyl)imidazole-4-carboxamido]succinate + ADP + H+ + phosphate | cytosol | 6.3.2.6 | 1154851.3.1821_10.peg | -